One subsystem of tarmodcandida (hongzhonglu/AlphaGEM), a genome-scale metabolic model of Saccharomyces cerevisiae S288C: 22 reactions and 10 genes.

- 2-oxobutanoate + H+ + pyruvate -> (S)-2-acetyl-2-hydroxybutanoate + CO2 in the mitochondrion. 2-aceto-2-hydroxybutanoate synthase (EC 2.2.1.6), encoded by (A0A1D8PLB7 and A0A1D8PJF9) or A0A1D8PJF9. PMID 8972574. KEGG R08648; MetaNetX MNXR95260.
- (S)-2-acetyl-2-hydroxybutanoate + H+ + NADPH -> (2R,3R)-2,3-dihydroxy-3-methylpentanoate + NADP(+) in the mitochondrion. ketol-acid reductoisomerase (2-aceto-2-hydroxybutanoate) (EC 1.1.1.86), encoded by A0A1D8PPG7. PMID 3027658. MetaNetX MNXR100902.
- (2R,3R)-2,3-dihydroxy-3-methylpentanoate -> (S)-3-methyl-2-oxopentanoate + H2O in the mitochondrion. dihydroxy-acid dehydratase (2,3-dihydroxy-3-methylpentanoate) (EC 4.2.1.9), encoded by Q5AJY2. PMID 14576278. KEGG R05070; MetaNetX MNXR97359.
- 2-oxoglutarate + L-isoleucine <-> (S)-3-methyl-2-oxopentanoate + L-glutamate in the mitochondrion. isoleucine transaminase (EC 2.6.1.42), encoded by A0A1D8PH42. PMID 8798704. KEGG R02199; MetaNetX MNXR96228.
- 2-oxoglutarate + L-leucine <-> 4-methyl-2-oxopentanoate + L-glutamate in the mitochondrion. leucine transaminase (EC 2.6.1.42), encoded by A0A1D8PH42. PMID 8798704. KEGG R01090; MetaNetX MNXR96229.
- 2-oxoglutarate + L-valine <-> 3-methyl-2-oxobutanoate + L-glutamate in the mitochondrion. valine transaminase, mitochondiral (EC 2.6.1.42), encoded by A0A1D8PH42. PMID 9748245. KEGG R01214; MetaNetX MNXR96230.
- 3-methyl-2-oxobutanoate + acetyl-CoA + H2O -> 2-isopropylmalate + CoA + H+ in the mitochondrion. 2-isopropylmalate synthase (EC 2.3.3.13), encoded by A0A1D8PIF8. PMID 6090272. KEGG R01213; MetaNetX MNXR100879.
- (2S)-2-isopropyl-3-oxosuccinate + H+ -> 4-methyl-2-oxopentanoate + CO2 in the mitochondrion. 2-oxo-4-methyl-3-carboxypentanoate decarboxylation (EC 2.6.1.42), encoded by A0A1D8PH42. KEGG R01652; MetaNetX MNXR102180.
- (2R,3S)-3-isopropylmalate <-> 2-isopropylmaleic acid + H2O in the cytosol. 3-isopropylmalate dehydratase (EC 4.2.1.33), encoded by A0A1D8PRP8. PMID 3071717. KEGG R04001; MetaNetX MNXR100827.
- 2-isopropylmaleic acid + H2O <-> 2-isopropylmalate in the cytosol. 2-isopropylmalate hydratase (EC 4.2.1.33), encoded by A0A1D8PRP8. PMID 3071717. KEGG R03968; MetaNetX MNXR100826.
- (2R,3S)-3-isopropylmalate + NAD -> (2S)-2-isopropyl-3-oxosuccinate + H+ + NADH in the cytosol. 3-isopropylmalate dehydrogenase (EC 1.1.1.85), encoded by A0A1D8PQK5. PMID 6297759. KEGG R04426; MetaNetX MNXR100878.
- (2S)-2-isopropyl-3-oxosuccinate + H+ -> 4-methyl-2-oxopentanoate + CO2 in the cytosol. 2-oxo-4-methyl-3-carboxypentanoate decarboxylation (EC 2.6.1.42), encoded by A0A1D8PH42. KEGG R01652; MetaNetX MNXR102180.
- 2-oxoglutarate + L-leucine <-> 4-methyl-2-oxopentanoate + L-glutamate in the cytosol. leucine transaminase (EC 2.6.1.42), encoded by A0A1D8PH42. PMID 9748245. KEGG R01090; MetaNetX MNXR96229.
- 2-oxoglutarate + L-isoleucine <-> (S)-3-methyl-2-oxopentanoate + L-glutamate in the cytosol. isoleucine transaminase (EC 2.6.1.42), encoded by A0A1D8PH42. PMID 8798704. KEGG R02199; MetaNetX MNXR96228.
- 2-oxoglutarate + L-valine <-> 3-methyl-2-oxobutanoate + L-glutamate in the cytosol. valine transaminase (EC 2.6.1.42), encoded by A0A1D8PH42. PMID 9748245. KEGG R01214; MetaNetX MNXR96230.
- 3-methyl-2-oxobutanoate + acetyl-CoA + H2O -> 2-isopropylmalate + CoA + H+ in the cytosol. 2-isopropylmalate synthase (EC 2.3.3.13), encoded by A0A1D8PIF8. PMID 6090272. KEGG R01213; MetaNetX MNXR100879.
- H+ + 2 pyruvate -> 2-acetyllactic acid + CO2 in the mitochondrion. acetolactate synthase (EC 2.2.1.6), encoded by (A0A1D8PLB7 and A0A1D8PJF9) or A0A1D8PJF9. PMID 8972574. KEGG R00006; MetaNetX MNXR106335.
- 2-acetyllactic acid + H+ + NADPH -> (R)-2,3-dihydroxy-3-methylbutanoate + NADP(+) in the mitochondrion. acetohydroxy acid isomeroreductase (EC 1.1.1.86), encoded by A0A1D8PPG7. PMID 8972574.
- (R)-2,3-dihydroxy-3-methylbutanoate -> 3-methyl-2-oxobutanoate + H2O in the mitochondrion. dihydroxy-acid dehydratase (2,3-dihydroxy-3-methylbutanoate) (EC 4.2.1.9), encoded by Q5AJY2. PMID 14576278. KEGG R04441; MetaNetX MNXR97358.
- H2O + 3-hydroxy-2-methylpropanoyl-CoA -> CoA + H+ + 3-hydroxy-2-methylpropanoate in the mitochondrion. 3-Hydroxy-2-methylpropanoyl-CoA hydrolase (EC 3.1.2.4), encoded by Q5AI24. KEGG R03352; MetaNetX MNXR108112. added after new annotation (PR #142) | rxnDirection curated (PR #227)
- H2O + NAD + (S)-Methylmalonate semialdehyde <-> 2 H+ + NADH + Methylmalonate in the cytosol. (S)-Methylmalonate semialdehyde:NAD+ oxidoreductase (EC 1.2.1.3), encoded by A0A1D8PC76. KEGG R03869; MetaNetX MNXR95762. added after new annotation (PR #142)
- NAD + (2R,3S)-3-methylmalate -> 2-oxobutanoate + CO2 + NADH in the cytosol. (2R,3S)-3-methylmalate:NAD+ oxidoreductase (EC 1.1.1.-, 1.1.1.85), no gene assigned. KEGG R00994; MetaNetX MNXR106779. metabolites observed in metabolomics data (PR #156)

Subsystem: Valine, leucine and isoleucine metabolism